Ubiquinone and other terpenoid-quinone biosynthesis in Veillonella atypica
Subsystem of 39777.9 (emmamglass/PATHGENN), a genome-scale metabolic model of Veillonella atypica. It holds 19 reactions and 18 genes.
The model file names no subsystems; reactions are grouped by the subsystem or pathway that their identifiers have in BiGG, VMH, KEGG or MetaCyc, so a group may be only a fragment of its pathway.
Identifiers like vat:B7L28_02420 are KEGG genes, often of other species, which seem to stand in for this genome's matching genes.

reaction | equation | compartment | EC | gene rule | PMID
R08774 | 2-Polyprenyl-6-methoxy-1,4-benzoquinone + S-Adenosyl-L-methionine <=> 2-Polyprenyl-3-methyl-6-methoxy-1,4-benzoquinone + S-Adenosyl-homocysteine + H+ | cytosol | 2.1.1.201 | vat:B7L28_02420 or vir:X953_10855 | -
S-Adenosyl-L-Methione:Demethylmenaquinone Methyltransferase | 2dmmq7 + S-Adenosyl-L-methionine <=> mql7 + S-Adenosyl-homocysteine + H+ | cytosol | 2.1.1.163 | vat:B7L28_02420 or vir:X953_10855 | -
S-adenosyl-L-methione:demethylmenaquinol methyltransferase | Demethylmenaquinol + S-Adenosyl-L-methionine <=> Menaquinol + S-Adenosyl-homocysteine + H+ | cytosol | 2.1.1.163 | vat:B7L28_02420 or vir:X953_10855 | -
Nadh:Menaquinone Oxidoreductase | NADH + H+ + mql7 <=> NAD + Menaquinol | cytosol | 1.6.5.2 | nth:Nther_0880 | -
rxn03397_c | 2-Octaprenyl-6-methoxy-1,4-benzoquinone + S-Adenosyl-L-methionine => 2-Octaprenyl-3-methyl-6-methoxy-1,4-benzoquinone + S-Adenosyl-homocysteine + H+ | cytosol | 2.1.1.201 | vat:B7L28_02420 or vir:X953_10855 | -
Menf | Chorismate <=> Isochorismate | cytosol | 5.4.4.2, 5.4.99.6 | vat:B7L28_01985 | -
Sephchc Synthase | 2-Oxoglutarate + H+ + Isochorismate => CO2 + 2-Succinyl-5-enolpyruvyl-6-hydroxy-3-cyclohexene-1-carboxylate | cytosol | 2.2.1.9 | vat:B7L28_01990 | -
5-Enolpyruvoyl-6-Hydroxy-2-Succinylcyclohex-3-Ene-1-Carboxylate Pyruvate-Lyase [(1R,6R)-6-Hydroxy-2-Succinylcyclohexa-2,4-Diene-1-Carboxylate-Forming] | 2-Succinyl-5-enolpyruvyl-6-hydroxy-3-cyclohexene-1-carboxylate => Pyruvate + SHCHC | cytosol | 4.2.99.20 | vat:B7L28_01995 | -
(1R,6R)-6-hydroxy-2-succinylcyclohexa-2,4-diene-1-carboxylate hydrolyase (2-succinylbenzoate-forming) | SHCHC => Succinylbenzoate + H2O | cytosol | 4.2.1.113 | vat:B7L28_02010 | -
O-Succinylbenzoate:CoA ligase (AMP-forming) | Succinylbenzoate + ATP + CoA => Succinylbenzoyl-CoA + PPi + AMP + H+ | cytosol | 6.2.1.26 | vat:B7L28_02005 | -
Naphthoate Synthase | Succinylbenzoyl-CoA + H+ <=> H2O + 1,4-Dihydroxy-2-naphthoyl-CoA | cytosol | 4.1.3.36 | vat:B7L28_02000 | -
1,4-dihydroxy-2-naphthoyl-CoA hydrolase | 1,4-Dihydroxy-2-naphthoyl-CoA + H2O => 1-4-Dihydroxy-2-naphthoate + CoA + H+ | cytosol | 3.1.2.28 | vpr:Vpar_0379 | -
rxn04673 | Phytyl diphosphate + 1-4-Dihydroxy-2-naphthoate => Demethylphylloquinone + CO2 + PPi + 2 H+ | cytosol | 2.5.1.- | vat:B7L28_02170 | -
rxn04674 | Demethylphylloquinone + S-Adenosyl-L-methionine => Vitamin K1 + S-Adenosyl-homocysteine + H+ | cytosol | 2.1.1.163 | vat:B7L28_02420 or vir:X953_10855 | -
R07501 | 2-Methyl-6-phytylquinol + S-Adenosyl-L-methionine => 2,3-Dimethyl-5-phytylquinol + S-Adenosyl-homocysteine + H+ | cytosol | 2.1.1.-, 2.1.1.295 | scar:DWB96_02690 | -
Tyrosine Transaminase | L-Tyrosine + 2-Oxoglutarate <=> L-Glutamate + p-hydroxyphenylpyruvate | cytosol | 2.6.1.1, 2.6.1.5, 2.6.1.57 | mdv:C5Q96_00430 or vat:B7L28_00630 or vat:B7L28_01285 or vat:B7L28_05455 | -
4-Hydroxybenzoyl-CoA hydrolase | 4-Hydroxybenzoyl-CoA + H2O => 4-Hydroxybenzoate + CoA + H+ | cytosol | 3.1.2.23 | pbm:CL52_13830 | -
RXN-2562 | delta-Tocopherol + S-Adenosyl-L-methionine => beta-Tocopherol + S-Adenosyl-homocysteine + H+ | cytosol | 2.1.1.95 | cyt:cce_3547 | -
S-adenosyl-L-methionine:gamma-tocopherol 5-O-methyltransferase | gamma-Tocopherol + S-Adenosyl-L-methionine => Vitamin E + S-Adenosyl-homocysteine + H+ | cytosol | 2.1.1.95 | cyt:cce_3547 | -